One subsystem of KBase model GCF_000731315.1, a genome-scale metabolic model of Neorhizobium galegae bv. orientalis str. HAMBI 540: 19 reactions and 20 genes.
The model file names no subsystems; reactions are grouped by the subsystem or pathway that their identifiers have in BiGG, VMH, KEGG or MetaCyc, so a group may be only a fragment of its pathway.

reaction | equation | compartment | EC | gene rule | PMID
ATP:shikimate 3-phosphotransferase | ATP + Shikimate <-> ADP + H+ + 3-phosphoshikimate | cytosol | 2.7.1.71 | RG540_RS17910 | -
Phosphoenolpyruvate:3-phosphoshikimate 5-O-(1-carboxyvinyl)-transferase | Phosphoenolpyruvate + 3-phosphoshikimate <-> Phosphate + 5-O--1-Carboxyvinyl-3-phosphoshikimate | cytosol | 2.5.1.19 | RG540_RS02365 | -
5-O-(1-Carboxyvinyl)-3-phosphoshikimate phosphate-lyase (chorismate-forming) | 5-O--1-Carboxyvinyl-3-phosphoshikimate -> Phosphate + Chorismate | cytosol | 4.2.3.5 | aroC | -
Chorismate pyruvate-lyase (amino-accepting) | L-Glutamine + Chorismate -> Pyruvate + L-Glutamate + H+ + Anthranilate | cytosol | 4.1.3.27 | RG540_RS12705 | -
N-(5-Phospho-D-ribosyl)anthranilate:pyrophosphate phosphoribosyl-transferase | Anthranilate + PRPP -> PPi + H+ + N-5-phosphoribosyl-anthranilate | cytosol | 2.4.2.18 | trpD | -
N-(5-Phospho-beta-D-ribosyl)anthranilate ketol-isomerase | N-5-phosphoribosyl-anthranilate <-> 1-(2-carboxyphenylamino)-1-deoxyribulose 5-phosphate | cytosol | 5.3.1.24 | RG540_RS20095 | -
1-(2-Carboxyphenylamino)-1-deoxy-D-ribulose-5-phosphate carboxy-lyase(cyclizing) | H+ + 1-(2-carboxyphenylamino)-1-deoxyribulose 5-phosphate -> H2O + CO2 + Indoleglycerol phosphate | cytosol | 4.1.1.48 | trpC | -
(1S,2R)-1-C-(indol-3-yl)glycerol 3-phosphate D-glyceraldehyde-3-phosphate-lyase | Indoleglycerol phosphate <-> Glyceraldehyde3-phosphate + indol | cytosol | 4.1.2.8, 4.2.1.20 | trpA and trpB | -
L-serine hydro-lyase (adding indole; L-tryptophan-forming) | L-Serine + indol -> H2O + L-Tryptophan | cytosol | 4.2.1.122, 4.2.1.20 | trpA and trpB | -
chorismate pyruvate-lyase (amino-accepting; anthranilate-forming) | NH3 + Chorismate -> H2O + Pyruvate + H+ + Anthranilate | cytosol | 4.1.3.27 | RG540_RS12705 | -
Chorismate pyruvatemutase | Chorismate -> Prephenate | cytosol | 5.4.99.5 | - | -
Prephenate:NAD+ oxidoreductase(decarboxylating) | NAD + Prephenate -> NADH + CO2 + p-hydroxyphenylpyruvate | cytosol | 1.3.1.12 | RG540_RS17820 | -
Prephenate:NADP+ oxidoreductase(decarboxylating) | NADP + Prephenate -> NADPH + CO2 + p-hydroxyphenylpyruvate | cytosol | 1.3.1.13 | RG540_RS17820 | -
prephenate hydro-lyase (decarboxylating; phenylpyruvate-forming) | H+ + Prephenate -> H2O + CO2 + Phenylpyruvate | cytosol | 4.2.1.51, 4.2.1.91 | RG540_RS21215 | -
L-arogenate:2-oxoglutarate aminotransferase | Oxaloacetate + Pretyrosine <-> L-Aspartate + Prephenate | cytosol | 2.6.1.57, 2.6.1.78 | RG540_RS04665 and hisC | -
Shikimate:NADP+ 3-oxidoreductase | NADP + Shikimate <-> NADPH + H+ + 3-Dehydroshikimate | cytosol | 1.1.1.25, 1.1.1.282 | RG540_RS20020 and RG540_RS28550 | -
Phosphoenolpyruvate:D-erythrose-4-phosphate C-(1-carboxyvinyl)transferase (phosphate hydrolysing, 2-carboxy-2-oxoethyl-forming) | H2O + Phosphoenolpyruvate + D-Erythrose4-phosphate -> Phosphate + DAHP | cytosol | 2.5.1.54, 4.1.2.15 | RG540_RS08365 and RG540_RS02080 | -
2-Dehydro-3-deoxy-D-arabino-heptonate 7-phosphate phosphate-lyase (cyclyzing) | DAHP -> Phosphate + 5-Dehydroquinate | cytosol | 4.2.3.4 | aroB | -
3-Dehydroquinate hydro-lyase | 5-Dehydroquinate -> H2O + 3-Dehydroshikimate | cytosol | 4.2.1.10 | RG540_RS28570 and aroQ | -

Genes: trpA, trpB, RG540_RS17910, RG540_RS17820, aroB, RG540_RS12705, RG540_RS20020, RG540_RS28550, RG540_RS21215, aroC, RG540_RS04665, hisC, RG540_RS20095, trpD, RG540_RS02365, RG540_RS28570, aroQ, RG540_RS08365, RG540_RS02080, trpC

Subsystem: Phenylalanine, tyrosine and tryptophan biosynthesis